GCA_000012845.1 (dienerlab/2026_strain_course): UTP and CTP de novo biosynthesis
Organism: an organism or community that the file does not name
17 reactions and 4 genes.

reaction | equation | compartment | EC | gene rule | PMID
rxn00107_c0: ATP:2'-deoxy-5-hydroxymethylcytidine-5'-diphosphate phosphotransferase | ATP + 2'-Deoxy-5-hydroxymethylcytidine-5'-diphosphate ⇌ ADP + 2'-Deoxy-5-hydroxymethylcytidine-5'-triphosphate | cytosol | 2.7.4.6 | CP000140_1_1603 | -
rxn00117_c0: ATP:UDP phosphotransferase | ATP + UDP ⇌ ADP + UTP | cytosol | 2.7.4.6 | CP000140_1_1603 | -
rxn00410_c0: UTP:ammonia ligase(ADP-forming) | ATP + NH3 + UTP → 2 H+ + ADP + Phosphate + CTP | cytosol | 6.3.4.2 | CP000140_1_518 | -
rxn00409_c0: ATP:CDP phosphotransferase | ATP + CDP ⇌ ADP + CTP | cytosol | 2.7.4.6 | CP000140_1_1603 | -
rxn00412_c0: UTP:L-glutamine amido-ligase (ADP-forming) | H2O + ATP + L-Glutamine + UTP → 2 H+ + ADP + Phosphate + L-Glutamate + CTP | cytosol | 6.3.4.2 | CP000140_1_518 | -
rxn00119_c0: ATP:UMP phosphotransferase | H+ + ATP + UMP ⇌ ADP + UDP | cytosol | 2.7.4.22, 2.7.4.14 | CP000140_1_3402 or CP000140_1_3771 | -
rxn00237_c0: ATP:GDP phosphotransferase | ATP + GDP ⇌ ADP + GTP | cytosol | 2.7.4.6 | CP000140_1_1603 | -
rxn00238_c0: ATP:nucleoside-diphosphate phosphotransferase | ATP + NDP ⇌ ADP + NTP | cytosol | 2.7.4.6 | CP000140_1_1603 | -
rxn00364_c0: ATP:CMP phosphotransferase | H+ + ATP + CMP → ADP + CDP | cytosol | 2.7.4.22, 2.7.4.14 | CP000140_1_3402 or CP000140_1_3771 | -
rxn00515_c0: ATP:IDP phosphotransferase | ATP + IDP ⇌ ADP + ITP | cytosol | 2.7.4.6 | CP000140_1_1603 | -
rxn00839_c0: ATP:dADP phosphotransferase | ATP + dADP ⇌ ADP + dATP | cytosol | 2.7.4.6 | CP000140_1_1603 | -
rxn01219_c0: ATP:dCMP phosphotransferase | H+ + ATP + dCMP ⇌ ADP + dCDP | cytosol | 2.7.4.22, 2.7.4.14 | CP000140_1_3402 or CP000140_1_3771 | -
rxn01673_c0: ATP:dCDP phosphotransferase | ATP + dCDP ⇌ ADP + dCTP | cytosol | 2.7.4.6 | CP000140_1_1603 | -
rxn01353_c0: ATP:dGDP phosphotransferase | ATP + dGDP ⇌ ADP + dGTP | cytosol | 2.7.4.6 | CP000140_1_1603 | -
rxn01512_c0: ATP:dTDP phosphotransferase | ATP + dTDP ⇌ ADP + TTP | cytosol | 2.7.4.6 | CP000140_1_1603 | -
rxn01678_c0: ATP:dUDP phosphotransferase | ATP + dUDP ⇌ ADP + dUTP | cytosol | 2.7.4.6 | CP000140_1_1603 | -
rxn02517_c0: ATP:dIDP phosphotransferase | ATP + dIDP ⇌ ADP + dITP | cytosol | 2.7.4.6 | CP000140_1_1603 | -